A KEGG organism pathway
Organism: Methanoregula sp. SKADARSKE-2 (Prokaryotes > Archaea > Methanobacteriota > Methanoregula)
The steps and any description are KEGG's general ones. This genome's genes are matched to them by orthology.
Only part of this genome's gene assignments is listed here.

Reactions:
3-Oxohexanoyl-CoA <=> Butanoyl-CoA + Acetyl-CoA. Acetyl-CoA + Butanoyl-CoA <=> CoA + 3-Oxohexanoyl-CoA (R01177, EC 2.3.1.9). Catalysed by acetyl-CoA C-acetyltransferase: METHP_00741.
Acetoacetyl-CoA <=> Acetyl-CoA. 2 Acetyl-CoA <=> CoA + Acetoacetyl-CoA (R00238, EC 2.3.1.9). Catalysed by acetyl-CoA C-acetyltransferase: METHP_00741.

The pathway described above: Fatty acid metabolism - Methanoregula sp. SKADARSKE-2
KEGG pathway mesk01212
Class: Pathway map
